AGORA2 Escherichia coli KTE60: Glycerophospholipid metabolism (part 1 of 2)
Organism: Escherichia coli KTE60
204 reactions and 76 genes.

reaction | equation | compartment | EC | gene rule | PMID
2-Acyl-1-(1-alkenyl)-sn-glycero-3-phosphate hydrolase | 2-Acyl-1-(1-Alkenyl)-Sn-Glycero-3-Phosphate + H2O <=> 1-Alkenyl-2-acylglycerol + 2 H+ + phosphate | cytosol | - | WP_001298457.1 | -
CDPcholine:1-alkenyl-2-acylglycerol cholinephosphotransferase | 1-Alkenyl-2-acylglycerol + CDPcholine <=> Choline plasmalogen + CMP + H+ | cytosol | - | WP_001296197.1 | -
Acetyl-CoA:1-alkyl-sn-glycero-3-phosphate 2-O-acetyltransferase | 1-alkyl-sn-glycerol 3-phosphate(1-) + Acetyl-CoA + H+ <=> 2-Acetyl-1-alkyl-sn-glycero-3-phosphate + CoA | cytosol | - | WP_000989441.1 or A1SS_RS01455 | -
14-methyl-hexa-decanoyl-ACP[acyl-carrier-protein] transferase | 14-methyl-hexa-decanoyl-ACP + CoA <=> acyl carrier protein + fa12coa,Anteiso-C17:0 CoA Anteisoheptadecanoyl-CoA | cytosol | 2.3.1.180 | A1SS_RS04990 or A1SS_RS00200 | -
2-methylbutanoyl-CoA[acyl-carrier-protein] transferase | 2-methylbutanoyl-CoA(4-) + acyl carrier protein <=> 2-methylbutanoyl-ACP,2-methylbutyryl-ACP + CoA | cytosol | 2.3.1.180 | A1SS_RS00200 or A1SS_RS04990 | -
12-methyl-tetra-decanoyl-ACP[acyl-carrier-protein] transferase | 12-methyl-tetra-decanoyl-ACP + CoA <=> acyl carrier protein + fa4coa,Anteiso-C15:0 CoA Anteisopentadecanoyl-CoA | cytosol | 2.3.1.180 | A1SS_RS04990 or A1SS_RS00200 | -
2-methylpropionyl-CoA[acyl-carrier-protein] transferase | acyl carrier protein + isobutyryl-CoA(4-) <=> 2-methylpropionyl-ACP,isobutyryl-ACP + CoA | cytosol | 2.3.1.180 | A1SS_RS04990 or A1SS_RS00200 | -
14-methyl-pentadecanoyl-ACP[acyl-carrier-protein] transferase | 14-methyl-pentadecanoyl-ACP + CoA <=> acyl carrier protein + fa6coa,Iso-C16:0 CoA Isohexadecanoyl-CoA | cytosol | 2.3.1.180 | A1SS_RS04990 or A1SS_RS00200 | -
15-methyl-hexa-decanoyl-ACP[acyl-carrier-protein] transferase | 15-methyl-hexa-decanoyl-ACP + CoA <=> acyl carrier protein + fa11coa, Iso-C17:0 CoA Isoheptadecanoyl-CoA | cytosol | 2.3.1.180 | A1SS_RS00200 or A1SS_RS04990 | -
13-methyl-tetra-decanoyl-ACP[acyl-carrier-protein] transferase | 13-methyl-tetra-decanoyl-ACP + CoA <=> acyl carrier protein + fa3coa,Iso-C15:0 CoA Isopentadecanoyl-CoA | cytosol | 2.3.1.180 | A1SS_RS00200 or A1SS_RS04990 | -
12-methyl-tridecanoyl-ACP[acyl-carrier-protein] transferase | 12-methyl-tridecanoyl-ACP + CoA <=> acyl carrier protein + fa1coa,Iso-C14:0 CoA Isotetradecanoyl-CoA | cytosol | 2.3.1.180 | A1SS_RS04990 or A1SS_RS00200 | -
3-methylbutanoyl-CoA[acyl-carrier-protein] transferase | acyl carrier protein + Isovaleryl-CoA <=> 3-methylbutanoyl-ACP,isovaleryl-ACP + CoA | cytosol | 2.3.1.180 | A1SS_RS04990 or A1SS_RS00200 | -
hexadecanoyl-ACP[acyl-carrier-protein] transferase | CoA + Palmitoyl-ACP (n-C16:0ACP) <=> acyl carrier protein + Palmitoyl-CoA (n-C16:0CoA) | cytosol | 2.3.1.180 | A1SS_RS00200 or A1SS_RS04990 | -
stearyl-ACP[acyl-carrier-protein] transferase | CoA + Octadecanoyl-ACP (n-C18:0ACP) <=> acyl carrier protein + Stearoyl-CoA (n-C18:0CoA) | cytosol | 2.3.1.180 | A1SS_RS04990 or A1SS_RS00200 | -
tetradecanoyl-ACP[acyl-carrier-protein] transferase | CoA + Myristoyl-ACP (n-C14:0ACP) <=> acyl carrier protein + Tetradecanoyl-CoA (n-C14:0CoA) | cytosol | 2.3.1.180 | A1SS_RS00200 or A1SS_RS04990 | -
myristoyl-1-acylglycerol-3-phosphate O-acyltransferase | 1-tetradecanoyl-sn-glycerol 3-phosphate + Tetradecanoyl-CoA (n-C14:0CoA) => CoA + 1,2-ditetradecanoyl-sn-glycerol 3-phosphate | cytosol | 2.3.1.51 | A1SS_RS15260 or WP_000965712.1 or WP_001443202.1 | -
CDP-diacylglycerol synthetase (n-C14:0) | CTP + H+ + 1,2-ditetradecanoyl-sn-glycerol 3-phosphate => CDP-1,2-ditetradecanoylglycerol + Diphosphate | cytosol | 2.7.7.41 | A1SS_RS20215 or WP_000922440.1 or A1SS_RS03295 | -
CDP-Diacylglycerol pyrophostatase (n-C14:0) | CDP-1,2-ditetradecanoylglycerol + H2O => CMP + 2 H+ + 1,2-ditetradecanoyl-sn-glycerol 3-phosphate | cytosol | 3.6.1.26 | A1SS_RS10440 or WP_001298413.1 | -
Phosphatidylglycerol synthase (n-C14:0) | CDP-1,2-ditetradecanoylglycerol + Glycerol 3-phosphate => CMP + H+ + Phosphatidylglycerophosphate (ditetradecanoyl, n-C14:0) | cytosol | 2.7.8.5 | A1SS_RS03300 or A1SS_RS00675 or WP_001160187.1 | -
phosphatidylglycerol phosphate phosphatase (n-C14:0) | H2O + Phosphatidylglycerophosphate (ditetradecanoyl, n-C14:0) => Phosphatidylglycerol (ditetradecanoyl, n-C14:0) + phosphate | cytosol | 3.1.3.27 | (A1SS_RS08400 or WP_000154049.1) or (WP_001256548.1 or A1SS_RS03865) | -
myristoyl-cardiolipin synthase | 2 Phosphatidylglycerol (ditetradecanoyl, n-C14:0) <=> cardiolipin (tetratetradecanoyl, n-C14:0) + Glycerol | cytosol | 2.7.8.- | A1SS_RS04010 or A1SS_RS06850 | -
palmitoyl-cardiolipin synthase | 2 Phosphatidylglycerol (dihexadecanoyl, n-C16:0) <=> cardiolipin (tetrahexadecanoyl, n-C16:0) + Glycerol | cytosol | 2.7.8.- | A1SS_RS04010 or A1SS_RS06850 | -
stearoyl-cardiolipin synthase | 2 Phosphatidylglycerol (dioctadecanoyl, n-C18:0) <=> cardiolipin (tetraoctadecanoyl, n-C18:0) + Glycerol | cytosol | 2.7.8.- | A1SS_RS04010 or A1SS_RS06850 | -
anteisopentadecanoyl-cardiolipin synthase | 2 Phosphatidylglycerol (12-methyl-tetradecanoyl, anteiso-C15) <=> cardiolipin (12-methyl-tetradecanoyl, anteiso-C15) + Glycerol | cytosol | 2.7.8.- | A1SS_RS04010 or A1SS_RS06850 | -
anteisoheptadecanoyl-cardiolipin synthase | 2 Phosphatidylglycerol (14-methyl-hexadecanoyl, anteiso-C17) <=> cardiolipin (14-methyl-hexadecanoyl, anteiso-C17) + Glycerol | cytosol | 2.7.8.- | A1SS_RS04010 or A1SS_RS06850 | -
isotetradecanoyl-cardiolipin synthase | 2 Phosphatidylglycerol (12-methyltridecanoyl, iso-C14) <=> cardiolipin (12-methyl-tridecanoyl, iso-C14) + Glycerol | cytosol | 2.7.8.- | A1SS_RS06850 or A1SS_RS04010 | -
isopentadecanoyl-cardiolipin synthase | 2 Phosphatidylglycerol (13-methyltetradecanoyl, iso-C15) <=> cardiolipin (13-methyl-tetradecanoyl, iso-C15) + Glycerol | cytosol | 2.7.8.- | A1SS_RS04010 or A1SS_RS06850 | -
isohexadecanoyl-cardiolipin synthase | 2 Phosphatidylglycerol (14-methylpentadecanoyl, iso-C16) <=> cardiolipin (14-methyl-pentadecanoyl, iso-C16) + Glycerol | cytosol | 2.7.8.- | A1SS_RS04010 or A1SS_RS06850 | -
isoheptadecanoyl-cardiolipin synthase | 2 Phosphatidylglycerol (15-methyl-hexadecanoyl, iso-C17) <=> cardiolipin (15-methyl-hexadecanoyl, iso-C17) + Glycerol | cytosol | 2.7.8.- | A1SS_RS04010 or A1SS_RS06850 | -
Glycerol dehydrogenase | Glycerol + NAD+ => glycerone + H+ + NADH | cytosol | 1.1.1.6 | (WP_000374004.1 or A1SS_RS10280 or A1SS_RS07685) or (WP_000374004.1 or A1SS_RS10280 or A1SS_RS07685) | -
Glycerol Kinase | ATP + Glycerol => ADP + Glycerol 3-phosphate + H+ | cytosol | 2.7.1.30 | A1SS_RS10400 or WP_000136799.1 | -
glycerol-3-phosphate acyltransferase (C12:0) | Dodecanoyl-ACP (n-C12:0ACP) + Glycerol 3-phosphate => 1-acyl-sn-glycerol 3-phosphate(2-) + acyl carrier protein | cytosol | 2.3.1.15 | (WP_001272796.1 or A1SS_RS22845) or (A1SS_RS05000 and A1SS_RS15010) | -
1-tetradecanoyl-sn-glycerol 3-phosphate O-acyltransferase (n-C12:0) | 1-acyl-sn-glycerol 3-phosphate(2-) + Dodecanoyl-ACP (n-C12:0ACP) => acyl carrier protein + 1,2-didodecanoyl-sn-glycerol 3-phosphate | cytosol | 2.3.1.51 | WP_001443202.1 or WP_000965712.1 or A1SS_RS15260 | -
CDP-diacylglycerol synthetase (n-C12:0) | CTP + H+ + 1,2-didodecanoyl-sn-glycerol 3-phosphate => CDP-1,2-didodecanoylglycerol + Diphosphate | cytosol | 2.7.7.41 | A1SS_RS20215 or WP_000922440.1 or A1SS_RS03295 | -
CDP-Diacylglycerol pyrophostatase (n-C12:0) | CDP-1,2-didodecanoylglycerol + H2O => CMP + 2 H+ + 1,2-didodecanoyl-sn-glycerol 3-phosphate | cytosol | 3.6.1.26 | A1SS_RS10440 or WP_001298413.1 | -
Phosphatidylglycerol synthase (n-C12:0) | CDP-1,2-didodecanoylglycerol + Glycerol 3-phosphate => CMP + H+ + Phosphatidylglycerophosphate (didodecanoyl, n-C12:0) | cytosol | 2.7.8.5 | WP_001160187.1 or A1SS_RS03300 or A1SS_RS00675 | -
phosphatidylglycerol phosphate phosphatase (n-C14:0) | H2O + Phosphatidylglycerophosphate (didodecanoyl, n-C12:0) => Phosphatidylglycerol (didodecanoyl, n-C12:0) + phosphate | cytosol | 3.1.3.27 | (A1SS_RS08400 or WP_000154049.1) or (WP_001256548.1 or A1SS_RS03865) | -
Phosphatidylserine syntase (n-C12:0) | CDP-1,2-didodecanoylglycerol + L-serine => CMP + H+ + phosphatidylserine (didodecanoyl, n-C12:0) | cytosol | 2.7.8.8 | A1SS_RS17350 | -
Phosphatidylserine decarboxylase (n-C12:0) | H+ + phosphatidylserine (didodecanoyl, n-C12:0) => CO2 + phosphatidylethanolamine (didodecanoyl, n-C12:0) | cytosol | 4.1.1.65 | A1SS_RS22140 | -
Lysophospholipase L1 (2-acylglycerophosphotidate, n-C12:0) | 1-acyl-sn-glycerol 3-phosphate(2-) + H2O => laurate + Glycerol 3-phosphate + H+ | cytosol | 3.1.1.5 | WP_000487654.1 or A1SS_RS11155 | -
glycerol-3-phosphate acyltransferase (C14:0) | Glycerol 3-phosphate + Myristoyl-ACP (n-C14:0ACP) => 1-tetradecanoyl-sn-glycerol 3-phosphate + acyl carrier protein | cytosol | 2.3.1.15 | (WP_001272796.1 or A1SS_RS22845) or (A1SS_RS15010 and A1SS_RS05000) | -
1-tetradecanoyl-sn-glycerol 3-phosphate O-acyltransferase (n-C14:0) | 1-tetradecanoyl-sn-glycerol 3-phosphate + Myristoyl-ACP (n-C14:0ACP) => acyl carrier protein + 1,2-ditetradecanoyl-sn-glycerol 3-phosphate | cytosol | 2.3.1.51 | WP_001443202.1 or A1SS_RS15260 or WP_000965712.1 | -
Lysophospholipase L1 (2-acylglycerophosphotidate, n-C14:0) | 1-tetradecanoyl-sn-glycerol 3-phosphate + H2O => Glycerol 3-phosphate + H+ + tetradecanoate (n-C14:0) | cytosol | 3.1.1.5 | WP_000487654.1 or A1SS_RS11155 | -
glycerol-3-phosphate acyltransferase (C14:1) | Glycerol 3-phosphate + cis-tetradec-7-enoyl-[acyl-carrier protein] (n-C14:1) => 1-tetradec-7-enoyl-sn-glycerol 3-phosphate + acyl carrier protein | cytosol | 2.3.1.15 | (WP_001272796.1 or A1SS_RS22845) or (A1SS_RS15010 and A1SS_RS05000) | -
1-tetradec-7-enoyl-sn-glycerol 3-phosphate O-acyltransferase (n-C14:1) | 1-tetradec-7-enoyl-sn-glycerol 3-phosphate + cis-tetradec-7-enoyl-[acyl-carrier protein] (n-C14:1) => acyl carrier protein + 1,2-ditetradec-7-enoyl-sn-glycerol 3-phosphate | cytosol | 2.3.1.51 | A1SS_RS15260 or WP_000965712.1 or WP_001443202.1 | -
CDP-diacylglycerol synthetase (n-C14:1) | CTP + H+ + 1,2-ditetradec-7-enoyl-sn-glycerol 3-phosphate => CDP-1,2-ditetradec-7-enoylglycerol + Diphosphate | cytosol | 2.7.7.41 | A1SS_RS03295 or A1SS_RS20215 or WP_000922440.1 | -
CDP-Diacylglycerol pyrophostatase (n-C14:1) | CDP-1,2-ditetradec-7-enoylglycerol + H2O => CMP + 2 H+ + 1,2-ditetradec-7-enoyl-sn-glycerol 3-phosphate | cytosol | 3.6.1.26 | A1SS_RS10440 or WP_001298413.1 | -
Phosphatidylglycerol synthase (n-C14:1) | CDP-1,2-ditetradec-7-enoylglycerol + Glycerol 3-phosphate => CMP + H+ + Phosphatidylglycerophosphate (ditetradec-7-enoyl, n-C14:1) | cytosol | 2.7.8.5 | A1SS_RS03300 or A1SS_RS00675 or WP_001160187.1 | -
phosphatidylglycerol phosphate phosphatase (n-C14:1) | H2O + Phosphatidylglycerophosphate (ditetradec-7-enoyl, n-C14:1) => Phosphatidylglycerol (ditetradec-7-enoyl, n-C14:1) + phosphate | cytosol | 3.1.3.27 | (WP_000154049.1 or A1SS_RS08400) or (WP_001256548.1 or A1SS_RS03865) | -
Phosphatidylserine syntase (n-C14:1) | CDP-1,2-ditetradec-7-enoylglycerol + L-serine => CMP + H+ + phosphatidylserine (ditetradec-7-enoyl, n-C14:1) | cytosol | 2.7.8.8 | A1SS_RS17350 | -
Phosphatidylserine decarboxylase (n-C14:1) | H+ + phosphatidylserine (ditetradec-7-enoyl, n-C14:1) => CO2 + phosphatidylethanolamine (ditetradec-7-enoyl, n-C14:1) | cytosol | 4.1.1.65 | A1SS_RS22140 | -
Lysophospholipase L1 (2-acylglycerophosphotidate, n-C14:1) | 1-tetradec-7-enoyl-sn-glycerol 3-phosphate + H2O => Glycerol 3-phosphate + H+ + tetradecenoate (n-C14:1) | cytosol | 3.1.1.5 | A1SS_RS11155 or WP_000487654.1 | -
glycerol-3-phosphate acyltransferase (C16:0) | Glycerol 3-phosphate + Palmitoyl-ACP (n-C16:0ACP) => 1-hexadecanoyl-sn-glycerol 3-phosphate + acyl carrier protein | cytosol | 2.3.1.15 | (WP_001272796.1 or A1SS_RS22845) or (A1SS_RS05000 and A1SS_RS15010) | -
palmitoyl-1-acylglycerol-3-phosphate O-acyltransferase | 1-hexadecanoyl-sn-glycerol 3-phosphate + Palmitoyl-CoA (n-C16:0CoA) => CoA + 1,2-dihexadecanoyl-sn-glycerol 3-phosphate | cytosol | 2.3.1.51 | A1SS_RS15260 or WP_000965712.1 or WP_001443202.1 | -
CDP-diacylglycerol synthetase (n-C16:0) | CTP + H+ + 1,2-dihexadecanoyl-sn-glycerol 3-phosphate => CDP-1,2-dihexadecanoylglycerol + Diphosphate | cytosol | 2.7.7.41 | A1SS_RS03295 or A1SS_RS20215 or WP_000922440.1 | -
CDP-Diacylglycerol pyrophostatase (n-C16:0) | CDP-1,2-dihexadecanoylglycerol + H2O => CMP + 2 H+ + 1,2-dihexadecanoyl-sn-glycerol 3-phosphate | cytosol | 3.6.1.26 | WP_001298413.1 or A1SS_RS10440 | -
Phosphatidylglycerol synthase (n-C16:0) | CDP-1,2-dihexadecanoylglycerol + Glycerol 3-phosphate => CMP + H+ + Phosphatidylglycerophosphate (dihexadecanoyl, n-C16:0) | cytosol | 2.7.8.5 | WP_001160187.1 or A1SS_RS00675 or A1SS_RS03300 | -
phosphatidylglycerol phosphate phosphatase (n-C16:0) | H2O + Phosphatidylglycerophosphate (dihexadecanoyl, n-C16:0) => Phosphatidylglycerol (dihexadecanoyl, n-C16:0) + phosphate | cytosol | 3.1.3.27 | (A1SS_RS08400 or WP_000154049.1) or (A1SS_RS03865 or WP_001256548.1) | -
Phosphatidylserine syntase (n-C16:0) | CDP-1,2-dihexadecanoylglycerol + L-serine => CMP + H+ + phosphatidylserine (dihexadecanoyl, n-C16:0) | cytosol | 2.7.8.8 | A1SS_RS17350 | -
Phosphatidylserine decarboxylase (n-C16:0) | H+ + phosphatidylserine (dihexadecanoyl, n-C16:0) => CO2 + phosphatidylethanolamine (dihexadecanoyl, n-C16:0) | cytosol | 4.1.1.65 | A1SS_RS22140 | -
1-hexadecanoyl-sn-glycerol 3-phosphate O-acyltransferase (n-C16:0) | 1-hexadecanoyl-sn-glycerol 3-phosphate + Palmitoyl-ACP (n-C16:0ACP) => acyl carrier protein + 1,2-dihexadecanoyl-sn-glycerol 3-phosphate | cytosol | 2.3.1.51 | A1SS_RS15260 or WP_000965712.1 or WP_001443202.1 | -
Lysophospholipase L1 (2-acylglycerophosphotidate, n-C16:0) | 1-hexadecanoyl-sn-glycerol 3-phosphate + H2O => Glycerol 3-phosphate + H+ + Hexadecanoate (n-C16:0) | cytosol | 3.1.1.5 | WP_000487654.1 or A1SS_RS11155 | -
glycerol-3-phosphate acyltransferase (C16:1) | Glycerol 3-phosphate + cis-hexadec-9-enoyl-[acyl-carrier protein] (n-C16:1) => 1-hexadec-9-enoyl-sn-glycerol 3-phosphate + acyl carrier protein | cytosol | 2.3.1.15 | (A1SS_RS22845 or WP_001272796.1) or (A1SS_RS05000 and A1SS_RS15010) | -
1-hexadec-7-enoyl-sn-glycerol 3-phosphate O-acyltransferase (n-C16:1) | 1-hexadec-9-enoyl-sn-glycerol 3-phosphate + cis-hexadec-9-enoyl-[acyl-carrier protein] (n-C16:1) => acyl carrier protein + 1,2-dihexadec-9-enoyl-sn-glycerol 3-phosphate | cytosol | 2.3.1.51 | WP_000965712.1 or A1SS_RS15260 or WP_001443202.1 | -
CDP-diacylglycerol synthetase (n-C16:1) | CTP + H+ + 1,2-dihexadec-9-enoyl-sn-glycerol 3-phosphate => CDP-1,2-dihexadec-9-enoylglycerol + Diphosphate | cytosol | 2.7.7.41 | WP_000922440.1 or A1SS_RS20215 or A1SS_RS03295 | -
CDP-Diacylglycerol pyrophostatase (n-C16:1) | CDP-1,2-dihexadec-9-enoylglycerol + H2O => CMP + 2 H+ + 1,2-dihexadec-9-enoyl-sn-glycerol 3-phosphate | cytosol | 3.6.1.26 | WP_001298413.1 or A1SS_RS10440 | -
Phosphatidylglycerol synthase (n-C16:1) | CDP-1,2-dihexadec-9-enoylglycerol + Glycerol 3-phosphate => CMP + H+ + Phosphatidylglycerophosphate (dihexadec-9-enoyl, n-C16:1) | cytosol | 2.7.8.5 | WP_001160187.1 or A1SS_RS03300 or A1SS_RS00675 | -
phosphatidylglycerol phosphate phosphatase (n-C16:1) | H2O + Phosphatidylglycerophosphate (dihexadec-9-enoyl, n-C16:1) => Phosphatidylglycerol (dihexadec-9-enoyl, n-C16:1) + phosphate | cytosol | 3.1.3.27 | (WP_000154049.1 or A1SS_RS08400) or (WP_001256548.1 or A1SS_RS03865) | -
Phosphatidylserine syntase (n-C16:1) | CDP-1,2-dihexadec-9-enoylglycerol + L-serine => CMP + H+ + phosphatidylserine (dihexadec-9-enoyl, n-C16:1) | cytosol | 2.7.8.8 | A1SS_RS17350 | -
Phosphatidylserine decarboxylase (n-C16:1) | H+ + phosphatidylserine (dihexadec-9-enoyl, n-C16:1) => CO2 + phosphatidylethanolamine (dihexadec-9enoyl, n-C16:1) | cytosol | 4.1.1.65 | A1SS_RS22140 | -
Lysophospholipase L1 (2-acylglycerophosphotidate, n-C16:1) | 1-hexadec-9-enoyl-sn-glycerol 3-phosphate + H2O => Glycerol 3-phosphate + H+ + Hexadecenoate (n-C16:1) | cytosol | 3.1.1.5 | A1SS_RS11155 or WP_000487654.1 | -
glycerol-3-phosphate acyltransferase (C18:0) | Glycerol 3-phosphate + Octadecanoyl-ACP (n-C18:0ACP) => 1-octadecanoyl-sn-glycerol 3-phosphate + acyl carrier protein | cytosol | 2.3.1.15 | (WP_001272796.1 or A1SS_RS22845) or (A1SS_RS05000 and A1SS_RS15010) | -
stearoyl-1-acylglycerol-3-phosphate O-acyltransferase | 1-octadecanoyl-sn-glycerol 3-phosphate + Stearoyl-CoA (n-C18:0CoA) => CoA + 1,2-dioctadecanoyl-sn-glycerol 3-phosphate | cytosol | 2.3.1.51 | WP_001443202.1 or WP_000965712.1 or A1SS_RS15260 | -
CDP-diacylglycerol synthetase (n-C18:0) | CTP + H+ + 1,2-dioctadecanoyl-sn-glycerol 3-phosphate => CDP-1,2-dioctadecanoylglycerol + Diphosphate | cytosol | 2.7.7.41 | A1SS_RS20215 or WP_000922440.1 or A1SS_RS03295 | -
CDP-Diacylglycerol pyrophostatase (n-C18:0) | CDP-1,2-dioctadecanoylglycerol + H2O => CMP + 2 H+ + 1,2-dioctadecanoyl-sn-glycerol 3-phosphate | cytosol | 3.6.1.26 | A1SS_RS10440 or WP_001298413.1 | -
Phosphatidylglycerol synthase (n-C18:0) | CDP-1,2-dioctadecanoylglycerol + Glycerol 3-phosphate => CMP + H+ + Phosphatidylglycerophosphate (dioctadecanoyl, n-C18:0) | cytosol | 2.7.8.5 | A1SS_RS03300 or A1SS_RS00675 or WP_001160187.1 | -
phosphatidylglycerol phosphate phosphatase (n-C18:0) | H2O + Phosphatidylglycerophosphate (dioctadecanoyl, n-C18:0) => Phosphatidylglycerol (dioctadecanoyl, n-C18:0) + phosphate | cytosol | 3.1.3.27 | (WP_000154049.1 or A1SS_RS08400) or (A1SS_RS03865 or WP_001256548.1) | -
Phosphatidylserine syntase (n-C18:0) | CDP-1,2-dioctadecanoylglycerol + L-serine => CMP + H+ + phosphatidylserine (dioctadecanoyl, n-C18:0) | cytosol | 2.7.8.8 | A1SS_RS17350 | -
Phosphatidylserine decarboxylase (n-C18:0) | H+ + phosphatidylserine (dioctadecanoyl, n-C18:0) => CO2 + phosphatidylethanolamine (dioctadecanoyl, n-C18:0) | cytosol | 4.1.1.65 | A1SS_RS22140 | -
1-octadecanoyl-sn-glycerol 3-phosphate O-acyltransferase (n-C18:0) | 1-octadecanoyl-sn-glycerol 3-phosphate + Octadecanoyl-ACP (n-C18:0ACP) => acyl carrier protein + 1,2-dioctadecanoyl-sn-glycerol 3-phosphate | cytosol | 2.3.1.51 | WP_001443202.1 or WP_000965712.1 or A1SS_RS15260 | -
Lysophospholipase L1 (2-acylglycerophosphotidate, n-C18:0) | 1-octadecanoyl-sn-glycerol 3-phosphate + H2O => Glycerol 3-phosphate + H+ + octadecanoate (n-C18:0) | cytosol | 3.1.1.5 | WP_000487654.1 or A1SS_RS11155 | -
glycerol-3-phosphate acyltransferase (C18:1) | Glycerol 3-phosphate + cis-octadec-11-enoyl-[acyl-carrier protein] (n-C18:1) => 1-octadec-11-enoyl-sn-glycerol 3-phosphate + acyl carrier protein | cytosol | 2.3.1.15 | (A1SS_RS22845 or WP_001272796.1) or (A1SS_RS15010 and A1SS_RS05000) | -
1-octadec-7-enoyl-sn-glycerol 3-phosphate O-acyltransferase (n-C18:1) | 1-octadec-11-enoyl-sn-glycerol 3-phosphate + cis-octadec-11-enoyl-[acyl-carrier protein] (n-C18:1) => acyl carrier protein + 1,2-dioctadec-11-enoyl-sn-glycerol 3-phosphate | cytosol | 2.3.1.51 | WP_001443202.1 or A1SS_RS15260 or WP_000965712.1 | -
CDP-diacylglycerol synthetase (n-C18:1) | CTP + H+ + 1,2-dioctadec-11-enoyl-sn-glycerol 3-phosphate => CDP-1,2-dioctadec-11-enoylglycerol + Diphosphate | cytosol | 2.7.7.41 | A1SS_RS03295 or A1SS_RS20215 or WP_000922440.1 | -
CDP-Diacylglycerol pyrophostatase (n-C18:1) | CDP-1,2-dioctadec-11-enoylglycerol + H2O => CMP + 2 H+ + 1,2-dioctadec-11-enoyl-sn-glycerol 3-phosphate | cytosol | 3.6.1.26 | WP_001298413.1 or A1SS_RS10440 | -
Phosphatidylglycerol synthase (n-C18:1) | CDP-1,2-dioctadec-11-enoylglycerol + Glycerol 3-phosphate => CMP + H+ + Phosphatidylglycerophosphate (dioctadec-11-enoyl, n-C18:1) | cytosol | 2.7.8.5 | A1SS_RS03300 or A1SS_RS00675 or WP_001160187.1 | -
phosphatidylglycerol phosphate phosphatase (n-C18:1) | H2O + Phosphatidylglycerophosphate (dioctadec-11-enoyl, n-C18:1) => Phosphatidylglycerol (dioctadec-11-enoyl, n-C18:1) + phosphate | cytosol | 3.1.3.27 | (WP_000154049.1 or A1SS_RS08400) or (WP_001256548.1 or A1SS_RS03865) | -
Phosphatidylserine syntase (n-C18:1) | CDP-1,2-dioctadec-11-enoylglycerol + L-serine => CMP + H+ + phosphatidylserine (dioctadec-11-enoyl, n-C18:1) | cytosol | 2.7.8.8 | A1SS_RS17350 | -
Phosphatidylserine decarboxylase (n-C18:1) | H+ + phosphatidylserine (dioctadec-11-enoyl, n-C18:1) => CO2 + phosphatidylethanolamine (dioctadec-11-enoyl, n-C18:1) | cytosol | 4.1.1.65 | A1SS_RS22140 | -
Lysophospholipase L1 (2-acylglycerophosphotidate, n-C18:1) | 1-octadec-11-enoyl-sn-glycerol 3-phosphate + H2O => Glycerol 3-phosphate + H+ + octadecenoate (n-C18:1) | cytosol | 3.1.1.5 | A1SS_RS11155 or WP_000487654.1 | -
anteisopentadecanoyl-glycerol-3-phosphate O-acyltransferase | fa4coa,Anteiso-C15:0 CoA Anteisopentadecanoyl-CoA + Glycerol 3-phosphate + H+ => 1-anteisopentadecanoyl-sn-glycerol 3-phosphate (12-methyl-tetradecanoyl, anteiso-C15) + CoA | cytosol | 2.3.1.15 | (A1SS_RS22845 or WP_001272796.1) or (A1SS_RS05000 and A1SS_RS15010) | -
anteisopentadecanoyl-1-acylglycerol-3-phosphate O-acyltransferase | 1-anteisopentadecanoyl-sn-glycerol 3-phosphate (12-methyl-tetradecanoyl, anteiso-C15) + fa4coa,Anteiso-C15:0 CoA Anteisopentadecanoyl-CoA => CoA + H+ + 1,2-dianteisopentadecanoyl-sn-glycerol 3-phosphate (12-methyl-tetradecanoyl, anteiso-C15) | cytosol | 2.3.1.51 | WP_001443202.1 or WP_000965712.1 or A1SS_RS15260 | -
anteisopentadecanoyl-phosphatidate cytidylyltransferase | CTP + H+ + 1,2-dianteisopentadecanoyl-sn-glycerol 3-phosphate (12-methyl-tetradecanoyl, anteiso-C15) => CDP-1,2-dianteisopentadecanoylglycerol (12-methyl-tetradecanoyl, anteiso-C15) + Diphosphate | cytosol | 2.7.7.41 | A1SS_RS03295 or WP_000922440.1 or A1SS_RS20215 | -
anteisopentadecanoyl-CDPdiacylglycerolsn-glycerol-3-phosphate 3-phosphatidyltransferase | CDP-1,2-dianteisopentadecanoylglycerol (12-methyl-tetradecanoyl, anteiso-C15) + Glycerol 3-phosphate => CMP + H+ + Phosphatidylglycerophosphate (12-methyl-tetradecanoyl, anteiso-C15) | cytosol | 2.7.8.5 | WP_001160187.1 or A1SS_RS00675 or A1SS_RS03300 | -
anteisopentadecanoyl-Phosphatidylglycerophosphate phosphohydrolase | H2O + Phosphatidylglycerophosphate (12-methyl-tetradecanoyl, anteiso-C15) => Phosphatidylglycerol (12-methyl-tetradecanoyl, anteiso-C15) + phosphate | cytosol | 3.1.3.27 | (A1SS_RS08400 or WP_000154049.1) or (A1SS_RS03865 or WP_001256548.1) | -
anteisopentadecanoyl-CDPdiacylglycerol-serine O-phosphatidyltransferase | CDP-1,2-dianteisopentadecanoylglycerol (12-methyl-tetradecanoyl, anteiso-C15) + L-serine => CMP + H+ + Phosphatidylserine (12-methyl-tetradecanoyl, anteiso-C15) | cytosol | 2.7.8.8 | A1SS_RS17350 | -
anteisopentadecanoyl-phosphatidylserine decarboxylase | H+ + Phosphatidylserine (12-methyl-tetradecanoyl, anteiso-C15) => CO2 + Phosphatidylethanolamine (12-methyl-tetradecanoyl, anteiso-C15) | cytosol | 4.1.1.65 | A1SS_RS22140 | -
anteisoheptadecanoyl-glycerol-3-phosphate O-acyltransferase | fa12coa,Anteiso-C17:0 CoA Anteisoheptadecanoyl-CoA + Glycerol 3-phosphate => 1-anteisoheptadecanoyl-sn-glycerol 3-phosphate (14-methyl-hexadecanoyl, anteiso-C17) + CoA | cytosol | 2.3.1.15 | (A1SS_RS22845 or WP_001272796.1) or (A1SS_RS05000 and A1SS_RS15010) | -
anteisoheptadecanoyl-1-acylglycerol-3-phosphate O-acyltransferase | 1-anteisoheptadecanoyl-sn-glycerol 3-phosphate (14-methyl-hexadecanoyl, anteiso-C17) + fa12coa,Anteiso-C17:0 CoA Anteisoheptadecanoyl-CoA => CoA + 1,2-dianteisoheptadecanoyl-sn-glycerol 3-phosphate (14-methyl-hexadecanoyl, anteiso-C17) | cytosol | 2.3.1.51 | A1SS_RS15260 or WP_000965712.1 or WP_001443202.1 | -
anteisoheptadecanoyl-phosphatidate cytidylyltransferase | CTP + H+ + 1,2-dianteisoheptadecanoyl-sn-glycerol 3-phosphate (14-methyl-hexadecanoyl, anteiso-C17) => CDP-1,2-dianteisoheptadecanoylglycerol (14-methyl-hexadecanoyl, anteiso-C17) + Diphosphate | cytosol | 2.7.7.41 | A1SS_RS20215 or WP_000922440.1 or A1SS_RS03295 | -
anteisoheptadecanoyl-CDPdiacylglycerolsn-glycerol-3-phosphate 3-phosphatidyltransferase | CDP-1,2-dianteisoheptadecanoylglycerol (14-methyl-hexadecanoyl, anteiso-C17) + Glycerol 3-phosphate => CMP + H+ + Phosphatidylglycerophosphate (14-methyl-hexadecanoyl, anteiso-C17) | cytosol | 2.7.8.5 | A1SS_RS00675 or A1SS_RS03300 or WP_001160187.1 | -
anteisoheptadecanoyl-Phosphatidylglycerophosphate phosphohydrolase | H2O + Phosphatidylglycerophosphate (14-methyl-hexadecanoyl, anteiso-C17) => Phosphatidylglycerol (14-methyl-hexadecanoyl, anteiso-C17) + phosphate | cytosol | 3.1.3.27 | (A1SS_RS08400 or WP_000154049.1) or (WP_001256548.1 or A1SS_RS03865) | -
anteisoheptadecanoyl-CDPdiacylglycerol-serine O-phosphatidyltransferase | CDP-1,2-dianteisoheptadecanoylglycerol (14-methyl-hexadecanoyl, anteiso-C17) + L-serine => CMP + H+ + Phosphatidylserine (14-methyl-hexadecanoyl, anteiso-C17) | cytosol | 2.7.8.8 | A1SS_RS17350 | -